699186.6 (emmamglass/PATHGENN): Starch and sucrose metabolism
Organism: Enterococcus faecalis R712
16 reactions and 30 genes.
The model file names no subsystems; reactions are grouped by the subsystem or pathway that their identifiers have in BiGG, VMH, KEGG or MetaCyc, so a group may be only a fragment of its pathway.
The model names genes by KEGG entries, such as stc:str0379. These are probably homologs, not this organism's own genes.

1. beta-D-Glucose 1-phosphate 1,6-phosphomutase (rxn01967_c), EC 5.4.2.6
   beta-D-Glucose 1-phosphate ⇌ beta-D-Glucose 6-phosphate  (cytosol)
   Genes: stc:str0379 or efs:EFS1_2584 or efa:EF0956 or cbut:ATN24_19360

2. D-Glucoside glucohydrolase (rxn06403_c), EC 3.2.1.21
   D-Glucoside + H2O ⇌ D-Glucose + ROH  (cytosol)
   Genes: efi:OG1RF_11009 or noa:BKM31_32915

3. Alpha,Alpha-Trehalase (Vacuolar) (rxn30442_c), EC 3.2.1.28
   TRHL + H2O ⇌ 2 D-Glucose  (cytosol)
   Genes: nhl:Nhal_3182 or frt:F7308_0998

4. Cellobiose Glucohydrolase (rxn33580_c), EC 3.2.1.21
   CELB + H2O ⇌ 2 beta-D-Glucose  (cytosol)
   Genes: efi:OG1RF_11009 or noa:BKM31_32915

5. Isomaltose 6-alpha-D-glucanohydrolase (rxn15233_c), EC 3.2.1.10
   Brachiose + H2O ⇌ beta-D-Glucose + ALPHA-D-GLUCOSE  (cytosol)
   Genes: cbe:Cbei_0735

6. Cellobiose:Phosphate Alpha-D-Glucosyltransferase (rxn15098_c), EC 2.4.1.20
   Glucose-1-phosphate + beta-D-Glucose → beta-Cellobiose + Phosphate  (cytosol)
   Genes: rim:ROI_29110

7. R06088 (rxn28256_c), EC 3.2.1.20, 3.2.1.26, 3.2.1.48
   H2O + Sucrose ⇌ FRUCTOSE + ALPHA-D-GLUCOSE  (cytosol)
   Genes: efi:OG1RF_11319 or efa:EFA0069 or efd:EFD32_1341 or efi:OG1RF_11138 or lhd:HUO_01730

8. maltose glucohydrolase (rxn32595_c), EC 3.2.1.20
   H2O + Maltose ⇌ 2 ALPHA-D-GLUCOSE  (cytosol)
   Genes: efd:EFD32_1341 or efi:OG1RF_11138 or lhd:HUO_01730

9. Maltose:phosphate 1-beta-D-glucosyltransferase (rxn15222_c), EC 2.4.1.8
   beta-D-Glucose 1-phosphate + ALPHA-D-GLUCOSE → Phosphate + Maltose  (cytosol)
   Genes: efi:OG1RF_10683

10. Protein-N(pai)-phosphohistidine:sugar N(pai)-phosphotransferase (rxn15449_c), EC 2.7.1.69
   Maltose + Protein N-pros-phosphohistidine ⇌ maltose-6-phosphate + Protein histidine  (cytosol)
   Genes: efi:OG1RF_10684 or efi:OG1RF_10026 or efa:EF2438

11. R06212 (rxn15604_c), EC 2.7.1.69
   Sucrose + Protein N-pros-phosphohistidine ⇌ 6-Phosphosucrose + Protein histidine  (cytosol)
   Genes: efa:EFA0067 or efa:EF1601 or cck:Ccar_06595 or cpat:CLPA_c29830 or lhi:JP39_08685 or efa:EF2435 or rus:RBI_I00666

12. Beta-Fructofuranosidase (rxn30018_c), EC 3.2.1.26
   H2O + 6-Phosphosucrose ⇌ D-glucose-6-phosphate + D-Fructose  (cytosol)
   Genes: efi:OG1RF_11319 or efa:EFA0069

13. rxn11965 (rxn11965_c), EC 2.7.1.69
   TRHL + Protein N-pros-phosphohistidine ⇌ Trehalose 6-phosphate + Protein histidine  (cytosol)
   Genes: efa:EF2213 or efa:EF2438

14. Hexokinase (rxn38344_c), EC 2.7.1.1, 2.7.1.4
   ATP + FRUCTOSE ⇌ ADP + H+ + 6-O-phosphonato-beta-D-fructofuranose  (cytosol)
   Genes: efa:EF1179

15. 1,4-alpha-D-Glucan:orthophosphate alpha-D-glucosyltransferase (rxn31426_c), EC 2.4.1.1
   Amylose + Glucose-1-phosphate ⇌ Starch + Phosphate  (cytosol)
   Genes: theu:HPC62_18380

16. Udp-Glucuronate Decarboxylase (rxn32978_c), EC 4.1.1.35
   UDPglucuronate + H+ → UDP-xylose + CO2  (cytosol)
   Genes: bvu:BVU_2952